One subsystem of HOT1A3_Union_nogap_model_SEED_model (wosnat/HOT1A3-model), a genome-scale metabolic model of an organism or community that the file does not name: 4 reactions and 4 genes.
The model file names no subsystems; reactions are grouped by the subsystem or pathway that their identifiers have in BiGG, VMH, KEGG or MetaCyc, so a group may be only a fragment of its pathway.

reaction | equation | compartment | EC | gene rule | PMID
Sedoheptulose 1,7-bisphosphate D-glyceraldehyde-3-phosphate-lyase | Sedoheptulose 1,7-bisphosphate <=> Glycerone-phosphate + D-Erythrose4-phosphate | cytosol_0 | 4.1.2.-, 4.1.2.13 | ACZ81_RS03955 | -
D Fructose 6 phosphate D glyceraldehyde 3 phosphate glycolaldehyde transferase | D-fructose-6-phosphate + Glyceraldehyde3-phosphate <=> D-Xylulose5-phosphate + D-Erythrose4-phosphate | cytosol_0 | 2.2.1.1 | ACZ81_RS03935 | -
ATP:D-ribulose-5-phosphate 1-phosphotransferase | ATP + D-Ribulose5-phosphate => ADP + H+ + D-Ribulose 1,5-bisphosphate | cytosol_0 | 2.7.1.19 | ACZ81_RS19230 | -
Sedoheptulose 1,7-bisphosphate 1-phosphohydrolase | H2O + Sedoheptulose 1,7-bisphosphate => Phosphate + Sedoheptulose7-phosphate | cytosol_0 | 3.1.3.11, 3.1.3.37 | ACZ81_RS00890 | -

Subsystem: Carbon fixation in photosynthetic organisms